1252_or_mb1_mdr_rdr_dp_mb2_lib_bz_fix (JorgeAEP/JorgeEspejel_MasterThesis): Folate Metabolism
Organism: an organism or community that the file does not name
11 reactions and 14 genes.
The model file names no subsystems; reactions are grouped by the subsystem or pathway that their identifiers have in BiGG, VMH, KEGG or MetaCyc, so a group may be only a fragment of its pathway.

1. Alkaline phosphatase  Dihydroneopterin (AKP1), EC 3.1.3.1
   2-Amino-4-hydroxy-6-(erythro-1,2,3-trihydroxypropyl)dihydropteridine triphosphate + 3 H2O -> Dihydroneopterin + 2 H+ + 3 Phosphate  (cytosol)
   Genes: JKJOLH_02725
   KEGG R04620; MetaNetX MNXR139295

2. Glycolaldehyde dehydrogenase (GCALDD), EC 1.2.1.21
   Glycolaldehyde + H2O + Nicotinamide adenine dinucleotide -> Glycolate + 2 H+ + Nicotinamide adenine dinucleotide - reduced  (cytosol)
   Genes: JKJOLH_03110 or JKJOLH_03742 or JKJOLH_03929
   Rhea 20001, 20002; KEGG R01333; MetaNetX MNXR100060

3. Aminomethyltransferase (FOMETRi), EC 2.1.2.10
   5-Formyltetrahydrofolate + H+ -> H2O + 5,10-Methenyltetrahydrofolate  (cytosol)
   Genes: JKJOLH_03002
   Rhea 34767, 34768; KEGG R02300; MetaNetX MNXR99614

4. Methenyltetrahydrofolate cyclohydrolase (MTHFC), EC 1.5.1.15, 3.5.4.9
   H2O + 5,10-Methenyltetrahydrofolate <-> 10-Formyltetrahydrofolate + H+  (cytosol)
   Genes: JKJOLH_03656
   Rhea 23700, 23701; KEGG R01655; MetaNetX MNXR101748

5. Formyltetrahydrofolate deformylase (FTHFD), EC 3.5.1.10
   10-Formyltetrahydrofolate + H2O -> Formate + H+ + 5,6,7,8-Tetrahydrofolate  (cytosol)
   Genes: JKJOLH_00486
   Rhea 19833, 19834; KEGG R00944; MetaNetX MNXR99669

6. Glycine Cleavage System (GLYCL), EC 1.4.4.2, 1.8.1.4, 2.1.2.10
   Glycine + Nicotinamide adenine dinucleotide + 5,6,7,8-Tetrahydrofolate -> CO2 + 5,10-Methylenetetrahydrofolate + Nicotinamide adenine dinucleotide - reduced + Ammonium  (cytosol)
   Genes: JKJOLH_03001 or (JKJOLH_02999 and JKJOLH_03000) or (JKJOLH_03001 and JKJOLH_03002)
   Rhea 27758, 27759; KEGG R01221; MetaNetX MNXR100330

7. Methylenetetrahydrofolate dehydrogenase (NADP) (MTHFD), EC 1.5.1.5
   5,10-Methylenetetrahydrofolate + Nicotinamide adenine dinucleotide phosphate <-> 5,10-Methenyltetrahydrofolate + Nicotinamide adenine dinucleotide phosphate - reduced  (cytosol)
   Genes: JKJOLH_03656
   Rhea 22812, 22813; KEGG R01220; MetaNetX MNXR101749

8. Tetrahydrofolate aminomethyltransferase (THFAT), EC 2.1.2.10
   H2O + 5,10-Methenyltetrahydrofolate -> 5-Formyltetrahydrofolate + H+  (cytosol)
   Genes: JKJOLH_02871
   Rhea 34767, 34768; KEGG R02300; MetaNetX MNXR99614

9. 5 formethyltetrahydrofolate cyclo ligase (FTHFCL), EC 6.3.3.2
   5-Formyltetrahydrofolate + ATP -> ADP + 5,10-Methenyltetrahydrofolate + Phosphate  (cytosol)
   Genes: JKJOLH_01593
   Rhea 10488, 10489; KEGG R02301; MetaNetX MNXR99668

10. Methylenetetrahydrofolate dehydrogenase  NAD (MTHFD2i), EC 1.5.1.15
   5,10-Methylenetetrahydrofolate + Nicotinamide adenine dinucleotide -> 5,10-Methenyltetrahydrofolate + Nicotinamide adenine dinucleotide - reduced  (cytosol)
   Genes: JKJOLH_00620
   Rhea 22892, 22893; KEGG R01218; MetaNetX MNXR101750

11. 5,10-methylenetetrahydrofolate reductase (NADH) (MTHFR2), EC 1.5.1.20
   2 H+ + 5,10-Methylenetetrahydrofolate + Nicotinamide adenine dinucleotide - reduced -> 5-Methyltetrahydrofolate + Nicotinamide adenine dinucleotide  (cytosol)
   Genes: JKJOLH_01529
   Rhea 19821, 19822; KEGG R07168; MetaNetX MNXR101751

Genes: JKJOLH_02725, JKJOLH_03002, JKJOLH_01593, JKJOLH_00486, JKJOLH_03110, JKJOLH_03742, JKJOLH_03929, JKJOLH_03001, JKJOLH_02999, JKJOLH_03000, JKJOLH_03656, JKJOLH_00620, JKJOLH_01529, JKJOLH_02871